SRR9205748.asm1 (Gibbons-Lab/2021_microbiome_course_data): Glycerophospholipid metabolism
Organism: an organism or community that the file does not name
107 reactions and 18 genes.
The model file names no subsystems; reactions are grouped by the subsystem or pathway that their identifiers have in BiGG, VMH, KEGG or MetaCyc, so a group may be only a fragment of its pathway.

- 2-Acyl-sn-glycero-3-phosphoethanolamine (n-C14:0) + ATP + Tetradecanoate (n-C14:0) -> AMP + Phosphatidylethanolamine (ditetradecanoyl, n-C14:0) + Diphosphate in the cytosol. 2-acyl-glycerophospho-ethanolamine acyltransferase (n-C14:0), encoded by k141_109_57 or k141_57_283 or k141_58_94. MetaNetX MNXR94758.
- 2-Acyl-sn-glycero-3-phosphoethanolamine (n-C16:0) + ATP + Hexadecanoate (n-C16:0) -> AMP + Phosphatidylethanolamine (dihexadecanoyl, n-C16:0) + Diphosphate in the cytosol. 2-acyl-glycerophospho-ethanolamine acyltransferase (n-C16:0) (EC 2.3.1.40), encoded by k141_109_57 or k141_57_283 or k141_58_94. MetaNetX MNXR94760.
- 2-Acyl-sn-glycero-3-phosphoethanolamine (n-C18:0) + ATP + Octadecanoate (n-C18:0) -> AMP + Phosphatidylethanolamine (dioctadecanoyl, n-C18:0) + Diphosphate in the cytosol. 2-acyl-glycerophospho-ethanolamine acyltransferase (n-C18:0) (EC 2.3.1.40), encoded by k141_109_57 or k141_57_283 or k141_58_94. MetaNetX MNXR94762.
- 2-Acyl-sn-glycero-3-phosphoethanolamine (n-C18:1) + ATP + Octadecenoate (n-C18:1) -> AMP + Phosphatidylethanolamine (dioctadec-11-enoyl, n-C18:1) + Diphosphate in the cytosol. 2-acyl-glycerophospho-ethanolamine acyltransferase (n-C18:1), encoded by k141_109_57 or k141_57_283 or k141_58_94. MetaNetX MNXR94763.
- 2-Acyl-sn-glycero-3-phosphoglycerol (n-C16:0) + ATP + Hexadecanoate (n-C16:0) -> AMP + Phosphatidylglycerol (dihexadecanoyl, n-C16:0) + Diphosphate in the cytosol. 2-acyl-glycerophospho-glycerol acyltransferase (n-C16:0), encoded by k141_109_57 or k141_57_283 or k141_58_94. MetaNetX MNXR94774.
- 2 Phosphatidylglycerol (dihexadecanoyl, n-C16:0) <-> Cardiolipin (tetrahexadecanoyl, n-C16:0) + Glycerol in the cytosol. Cardiolipin synthase (n-C16:0), encoded by k141_44_165. MetaNetX MNXR96784.
- CDP-1,2-dihexadecanoylglycerol + Phosphatidylglycerol (dihexadecanoyl, n-C16:0) <-> Cardiolipin (tetrahexadecanoyl, n-C16:0) + CMP + H+ in the cytosol. CLS, no gene assigned.
- 2-Acyl-sn-glycero-3-phosphoglycerol (n-C18:1) + ATP + Octadecenoate (n-C18:1) -> AMP + Phosphatidylglycerol (dioctadec-11-enoyl, n-C18:1) + Diphosphate in the cytosol. 2-acyl-glycerophospho-glycerol acyltransferase (n-C18:1), encoded by k141_109_57 or k141_57_283 or k141_58_94. MetaNetX MNXR94777.
- Dodecanoyl-ACP (n-C12:0ACP) + H+ + Phosphate -> Acyl carrier protein + Dodecanoly-phosphate (n-C12:0) in the cytosol. Acyl-(acyl carrier protein):phosphate acyltransferase (C12:0), encoded by k141_64_11. MetaNetX MNXR95395.
- Dodecanoly-phosphate (n-C12:0) + Glycerol 3-phosphate -> 1-dodecanoyl-sn-glycerol 3-phosphate + H+ + Phosphate in the cytosol. Acyl-phosphate:glycerol-3-phosphate acyltransferase (C12:0), no gene assigned. MetaNetX MNXR95869.
- 1-dodecanoyl-sn-glycerol 3-phosphate + Dodecanoyl-ACP (n-C12:0ACP) -> Acyl carrier protein + 1,2-didodecanoyl-sn-glycerol 3-phosphate in the cytosol. 1-tetradecanoyl-sn-glycerol 3-phosphate O-acyltransferase (n-C12:0) (EC 2.3.1.51), encoded by k141_33_56. MetaNetX MNXR95558.
- CTP + H+ + 1,2-didodecanoyl-sn-glycerol 3-phosphate -> CDP-1,2-didodecanoylglycerol + Diphosphate in the cytosol. CDP-diacylglycerol synthetase (n-C12:0) (EC 2.7.7.41), encoded by k141_44_192 or k141_70_28. MetaNetX MNXR97154.
- CDP-1,2-didodecanoylglycerol + Glycerol 3-phosphate -> CMP + H+ + Phosphatidylglycerophosphate (didodecanoyl, n-C12:0) in the cytosol. Phosphatidylglycerol synthase (n-C12:0) (EC 2.7.8.5), no gene assigned. MetaNetX MNXR102589.
- H2O + Phosphatidylglycerophosphate (didodecanoyl, n-C12:0) -> Phosphatidylglycerol (didodecanoyl, n-C12:0) + Phosphate in the cytosol. Phosphatidylglycerol phosphate phosphatase (n-C14:0) (EC 3.1.3.27), encoded by k141_50_22. MetaNetX MNXR102560.
- CDP-1,2-didodecanoylglycerol + L-Serine -> CMP + H+ + Phosphatidylserine (didodecanoyl, n-C12:0) in the cytosol. Phosphatidylserine syntase (n-C12:0) (EC 2.7.8.8), encoded by k141_58_30. MetaNetX MNXR103266.
- H+ + Phosphatidylserine (didodecanoyl, n-C12:0) -> CO2 + Phosphatidylethanolamine (didodecanoyl, n-C12:0) in the cytosol. Phosphatidylserine decarboxylase (n-C12:0) (EC 4.1.1.65), encoded by k141_58_31. MetaNetX MNXR103229.
- H+ + Phosphate + Cis-tetradec-7-enoyl-[acyl-carrier protein] (n-C14:1) -> Acyl carrier protein + Tetradecanoyl-phosphate (n-C14:1) in the cytosol. Acyl-(acyl carrier protein):phosphate acyltransferase (C14:1), encoded by k141_64_11. MetaNetX MNXR95397.
- H2O + Tetradecanoyl-phosphate (n-C14:1) -> 2 H+ + Phosphate + Tetradecenoate (n-C14:1) in the cytosol. Acylphosphatase (C14:1), no gene assigned. MetaNetX MNXR95878.
- 2-Acyl-sn-glycero-3-phosphoethanolamine (n-C14:1) + ATP + Tetradecenoate (n-C14:1) -> AMP + Phosphatidylethanolamine (ditetradec-7-enoyl, n-C14:1) + Diphosphate in the cytosol. 2-acyl-glycerophospho-ethanolamine acyltransferase (n-C14:1), encoded by k141_109_57 or k141_57_283 or k141_58_94. MetaNetX MNXR94759.
- 2-Acyl-sn-glycero-3-phosphoglycerol (n-C14:1) + ATP + Tetradecenoate (n-C14:1) -> AMP + Phosphatidylglycerol (ditetradec-7-enoyl, n-C14:1) + Diphosphate in the cytosol. 2-acyl-glycerophospho-glycerol acyltransferase (n-C14:1), encoded by k141_109_57 or k141_57_283 or k141_58_94. MetaNetX MNXR94773.
- H+ + Cis-hexadec-9-enoyl-[acyl-carrier protein] (n-C16:1) + Phosphate -> Acyl carrier protein + Hexadecanoyl-phosphate (n-C16:1) in the cytosol. Acyl-(acyl carrier protein):phosphate acyltransferase (C16:1), encoded by k141_64_11. MetaNetX MNXR95399.
- H2O + Hexadecanoyl-phosphate (n-C16:1) -> 2 H+ + Hexadecenoate (n-C16:1) + Phosphate in the cytosol. Acylphosphatase (C16:1), no gene assigned. MetaNetX MNXR95880.
- 2-Acyl-sn-glycero-3-phosphoethanolamine (n-C16:1) + ATP + Hexadecenoate (n-C16:1) -> AMP + Phosphatidylethanolamine (dihexadec-9enoyl, n-C16:1) + Diphosphate in the cytosol. 2-acyl-glycerophospho-ethanolamine acyltransferase (n-C16:1), encoded by k141_109_57 or k141_57_283 or k141_58_94. MetaNetX MNXR94761.
- 2-Acyl-sn-glycero-3-phosphoglycerol (n-C16:1) + ATP + Hexadecenoate (n-C16:1) -> AMP + Phosphatidylglycerol (dihexadec-9-enoyl, n-C16:1) + Diphosphate in the cytosol. 2-acyl-glycerophospho-glycerol acyltransferase (n-C16:1), encoded by k141_109_57 or k141_57_283 or k141_58_94. MetaNetX MNXR94775.
- 1,2-Diacyl-sn-glycerol (didodecanoyl, n-C12:0) + ATP -> ADP + H+ + 1,2-didodecanoyl-sn-glycerol 3-phosphate in the cytosol. Diacylglycerol kinase (n-C12:0), no gene assigned. MetaNetX MNXR97091.
- 1,2-Diacyl-sn-glycerol (ditetradecanoyl, n-C14:0) + ATP -> ADP + H+ + 1,2-ditetradecanoyl-sn-glycerol 3-phosphate in the cytosol. Diacylglycerol kinase (n-C14:0), no gene assigned. MetaNetX MNXR97092.
- CTP + H+ + 1,2-ditetradecanoyl-sn-glycerol 3-phosphate -> CDP-1,2-ditetradecanoylglycerol + Diphosphate in the cytosol. CDP-diacylglycerol synthetase (n-C14:0) (EC 2.7.7.41), encoded by k141_44_192 or k141_70_28. MetaNetX MNXR97155.
- CDP-1,2-ditetradecanoylglycerol + Glycerol 3-phosphate -> CMP + H+ + Phosphatidylglycerophosphate (ditetradecanoyl, n-C14:0) in the cytosol. Phosphatidylglycerol synthase (n-C14:0), no gene assigned. MetaNetX MNXR102590.
- H2O + Phosphatidylglycerophosphate (ditetradecanoyl, n-C14:0) -> Phosphatidylglycerol (ditetradecanoyl, n-C14:0) + Phosphate in the cytosol. Phosphatidylglycerol phosphate phosphatase (n-C14:0), encoded by k141_50_22. MetaNetX MNXR102561.
- 1,2-Diacyl-sn-glycerol (ditetradec-7-enoyl, n-C14:1) + ATP -> ADP + H+ + 1,2-ditetradec-7-enoyl-sn-glycerol 3-phosphate in the cytosol. Diacylglycerol kinase (n-C14:1), no gene assigned. MetaNetX MNXR97093.
- CTP + H+ + 1,2-ditetradec-7-enoyl-sn-glycerol 3-phosphate -> CDP-1,2-ditetradec-7-enoylglycerol + Diphosphate in the cytosol. CDP-diacylglycerol synthetase (n-C14:1) (EC 2.7.7.41), encoded by k141_44_192 or k141_70_28. MetaNetX MNXR97156.
- CDP-1,2-ditetradec-7-enoylglycerol + Glycerol 3-phosphate -> CMP + H+ + Phosphatidylglycerophosphate (ditetradec-7-enoyl, n-C14:1) in the cytosol. Phosphatidylglycerol synthase (n-C14:1), no gene assigned. MetaNetX MNXR102591.
- H2O + Phosphatidylglycerophosphate (ditetradec-7-enoyl, n-C14:1) -> Phosphatidylglycerol (ditetradec-7-enoyl, n-C14:1) + Phosphate in the cytosol. Phosphatidylglycerol phosphate phosphatase (n-C14:1), encoded by k141_50_22. MetaNetX MNXR102562.
- CDP-1,2-ditetradec-7-enoylglycerol + L-Serine -> CMP + H+ + Phosphatidylserine (ditetradec-7-enoyl, n-C14:1) in the cytosol. Phosphatidylserine syntase (n-C14:1), encoded by k141_58_30. MetaNetX MNXR103268.
- H+ + Phosphatidylserine (ditetradec-7-enoyl, n-C14:1) -> CO2 + Phosphatidylethanolamine (ditetradec-7-enoyl, n-C14:1) in the cytosol. Phosphatidylserine decarboxylase (n-C14:1), encoded by k141_58_31. MetaNetX MNXR103231.
- 1,2-Diacyl-sn-glycerol (dihexadecanoyl, n-C16:0) + ATP -> ADP + H+ + 1,2-dihexadecanoyl-sn-glycerol 3-phosphate in the cytosol. Diacylglycerol kinase (n-C16:0) (EC 2.7.1.107), no gene assigned. MetaNetX MNXR97094.
- CTP + H+ + 1,2-dihexadecanoyl-sn-glycerol 3-phosphate -> CDP-1,2-dihexadecanoylglycerol + Diphosphate in the cytosol. CDP-diacylglycerol synthetase (n-C16:0) (EC 2.7.7.41), encoded by k141_44_192 or k141_70_28. MetaNetX MNXR97157.
- CDP-1,2-dihexadecanoylglycerol + Glycerol 3-phosphate -> CMP + H+ + Phosphatidylglycerophosphate (dihexadecanoyl, n-C16:0) in the cytosol. Phosphatidylglycerol synthase (n-C16:0) (EC 2.7.8.5), encoded by k141_50_24. MetaNetX MNXR102592.
- H2O + Phosphatidylglycerophosphate (dihexadecanoyl, n-C16:0) -> Phosphatidylglycerol (dihexadecanoyl, n-C16:0) + Phosphate in the cytosol. Phosphatidylglycerol phosphate phosphatase (n-C16:0) (EC 3.1.3.27), encoded by k141_50_22. MetaNetX MNXR102563.
- 1,2-Diacyl-sn-glycerol (dihexadec-9-enoyl, n-C16:1) + ATP -> ADP + H+ + 1,2-dihexadec-9-enoyl-sn-glycerol 3-phosphate in the cytosol. Diacylglycerol kinase (n-C16:1), no gene assigned. MetaNetX MNXR97097.
- CTP + H+ + 1,2-dihexadec-9-enoyl-sn-glycerol 3-phosphate -> CDP-1,2-dihexadec-9-enoylglycerol + Diphosphate in the cytosol. CDP-diacylglycerol synthetase (n-C16:1) (EC 2.7.7.41), encoded by k141_44_192 or k141_70_28. MetaNetX MNXR97159.
- CDP-1,2-dihexadec-9-enoylglycerol + Glycerol 3-phosphate -> CMP + H+ + Phosphatidylglycerophosphate (dihexadec-9-enoyl, n-C16:1) in the cytosol. Phosphatidylglycerol synthase (n-C16:1) (EC 2.7.8.5), no gene assigned. MetaNetX MNXR102594.
- H2O + Phosphatidylglycerophosphate (dihexadec-9-enoyl, n-C16:1) -> Phosphatidylglycerol (dihexadec-9-enoyl, n-C16:1) + Phosphate in the cytosol. Phosphatidylglycerol phosphate phosphatase (n-C16:1) (EC 3.1.3.27), encoded by k141_50_22. MetaNetX MNXR102565.
- CDP-1,2-dihexadec-9-enoylglycerol + L-Serine -> CMP + H+ + Phosphatidylserine (dihexadec-9-enoyl, n-C16:1) in the cytosol. Phosphatidylserine syntase (n-C16:1) (EC 2.7.8.8), encoded by k141_58_30. MetaNetX MNXR103270.
- H+ + Phosphatidylserine (dihexadec-9-enoyl, n-C16:1) -> CO2 + Phosphatidylethanolamine (dihexadec-9enoyl, n-C16:1) in the cytosol. Phosphatidylserine decarboxylase (n-C16:1) (EC 4.1.1.65), encoded by k141_58_31. MetaNetX MNXR103233.
- 1,2-Diacyl-sn-glycerol (dioctadecanoyl, n-C18:0) + ATP -> ADP + H+ + 1,2-dioctadecanoyl-sn-glycerol 3-phosphate in the cytosol. Diacylglycerol kinase (n-C18:0), no gene assigned. MetaNetX MNXR97098.
- CTP + H+ + 1,2-dioctadecanoyl-sn-glycerol 3-phosphate -> CDP-1,2-dioctadecanoylglycerol + Diphosphate in the cytosol. CDP-diacylglycerol synthetase (n-C18:0) (EC 2.7.7.41), encoded by k141_44_192 or k141_70_28. MetaNetX MNXR97160.
- CDP-1,2-dioctadecanoylglycerol + Glycerol 3-phosphate -> CMP + H+ + Phosphatidylglycerophosphate (dioctadecanoyl, n-C18:0) in the cytosol. Phosphatidylglycerol synthase (n-C18:0) (EC 2.7.8.5), no gene assigned. MetaNetX MNXR102595.
- H2O + Phosphatidylglycerophosphate (dioctadecanoyl, n-C18:0) -> Phosphatidylglycerol (dioctadecanoyl, n-C18:0) + Phosphate in the cytosol. Phosphatidylglycerol phosphate phosphatase (n-C18:0) (EC 3.1.3.27), encoded by k141_50_22. MetaNetX MNXR102566.
- 1,2-Diacyl-sn-glycerol (dioctadec-11-enoyl, n-C18:1) + ATP -> ADP + H+ + 1,2-dioctadec-11-enoyl-sn-glycerol 3-phosphate in the cytosol. Diacylglycerol kinase (n-C18:1), no gene assigned. MetaNetX MNXR97100.
- CTP + H+ + 1,2-dioctadec-11-enoyl-sn-glycerol 3-phosphate -> CDP-1,2-dioctadec-11-enoylglycerol + Diphosphate in the cytosol. CDP-diacylglycerol synthetase (n-C18:1) (EC 2.7.7.41), encoded by k141_44_192 or k141_70_28. MetaNetX MNXR97161.
- CDP-1,2-dioctadec-11-enoylglycerol + Glycerol 3-phosphate -> CMP + H+ + Phosphatidylglycerophosphate (dioctadec-11-enoyl, n-C18:1) in the cytosol. Phosphatidylglycerol synthase (n-C18:1) (EC 2.7.8.5), no gene assigned. MetaNetX MNXR102596.
- H2O + Phosphatidylglycerophosphate (dioctadec-11-enoyl, n-C18:1) -> Phosphatidylglycerol (dioctadec-11-enoyl, n-C18:1) + Phosphate in the cytosol. Phosphatidylglycerol phosphate phosphatase (n-C18:1) (EC 3.1.3.27), encoded by k141_50_22. MetaNetX MNXR102567.
- 2-Acyl-sn-glycero-3-phosphoethanolamine (n-C12:0) + H2O -> Dodecanoate (n-C12:0) + Sn-Glycero-3-phosphoethanolamine + H+ in the cytosol. Lysophospholipase L2 (2-acylglycerophosphoethanolamine, n-C12:0), no gene assigned. MetaNetX MNXR101183.
- 2-Acyl-sn-glycero-3-phosphoethanolamine (n-C12:0) + ATP + Dodecanoate (n-C12:0) -> AMP + Phosphatidylethanolamine (didodecanoyl, n-C12:0) + Diphosphate in the cytosol. 2-acyl-glycerophospho-ethanolamine acyltransferase (n-C12:0), encoded by k141_109_57 or k141_57_283 or k141_58_94. MetaNetX MNXR94757.
- 2-Acyl-sn-glycero-3-phosphoglycerol (n-C12:0) + ATP + Dodecanoate (n-C12:0) -> AMP + Phosphatidylglycerol (didodecanoyl, n-C12:0) + Diphosphate in the cytosol. 2-acyl-glycerophospho-glycerol acyltransferase (n-C12:0), encoded by k141_109_57 or k141_57_283 or k141_58_94. MetaNetX MNXR94771.
- Sn-Glycero-3-phosphoethanolamine + H2O -> Ethanolamine + Glycerol 3-phosphate + H+ in the cytosol. Glycerophosphodiester phosphodiesterase (Glycerophosphoethanolamine) (EC 3.1.4.2, 3.1.4.46), encoded by k141_24_46 or k141_33_22 or k141_64_202. Rhea 29319, 29320; KEGG R01470; MetaNetX MNXR100411.
- Dodecanoyl-ACP (n-C12:0ACP) + Glycerol 3-phosphate -> 1-dodecanoyl-sn-glycerol 3-phosphate + Acyl carrier protein in the cytosol. Glycerol-3-phosphate acyltransferase (C12:0) (EC 2.3.1.15), encoded by k141_64_11. MetaNetX MNXR99854.
- Glycerol 3-phosphate + Cis-tetradec-7-enoyl-[acyl-carrier protein] (n-C14:1) -> 1-tetradec-7-enoyl-sn-glycerol 3-phosphate + Acyl carrier protein in the cytosol. Glycerol-3-phosphate acyltransferase (C14:1) (EC 2.3.1.15), encoded by k141_64_11. MetaNetX MNXR99856.
- 1-tetradec-7-enoyl-sn-glycerol 3-phosphate + Cis-tetradec-7-enoyl-[acyl-carrier protein] (n-C14:1) -> Acyl carrier protein + 1,2-ditetradec-7-enoyl-sn-glycerol 3-phosphate in the cytosol. 1-tetradec-7-enoyl-sn-glycerol 3-phosphate O-acyltransferase (n-C14:1) (EC 2.3.1.51), encoded by k141_33_56. MetaNetX MNXR95560.
- Glycerol 3-phosphate + Cis-hexadec-9-enoyl-[acyl-carrier protein] (n-C16:1) -> 1-hexadec-9-enoyl-sn-glycerol 3-phosphate + Acyl carrier protein in the cytosol. Glycerol-3-phosphate acyltransferase (C16:1) (EC 2.3.1.15), encoded by k141_64_11. MetaNetX MNXR99859.
- 1-hexadec-9-enoyl-sn-glycerol 3-phosphate + Cis-hexadec-9-enoyl-[acyl-carrier protein] (n-C16:1) -> Acyl carrier protein + 1,2-dihexadec-9-enoyl-sn-glycerol 3-phosphate in the cytosol. 1-hexadec-7-enoyl-sn-glycerol 3-phosphate O-acyltransferase (n-C16:1) (EC 2.3.1.51), encoded by k141_33_56. MetaNetX MNXR95564.
- Dihydroxyacetone phosphate + H+ + NADH <-> Glycerol 3-phosphate + NAD+ in the cytosol. Glycerol 3 phosphate dehydrogenase  NAD (EC 1.1.1.8, 1.1.1.94), encoded by k141_58_206. Rhea 11092, 11093; KEGG R00842; MetaNetX MNXR99876.
- Glycerol 3-phosphate + Menaquinone 7 -> Dihydroxyacetone phosphate + Menaquinol 7 in the cytosol. Glycerol 3 phosphate dehydrogenase  menaquinone 7, encoded by k141_64_317. MetaNetX MNXR99879.
- 2-Acyl-sn-glycero-3-phosphoethanolamine (n-C14:1) + H2O -> Sn-Glycero-3-phosphoethanolamine + H+ + Tetradecenoate (n-C14:1) in the cytosol. Lysophospholipase L2 (2-acylglycerophosphoethanolamine, n-C14:1), no gene assigned. MetaNetX MNXR101185.
- 2-Acyl-sn-glycero-3-phosphoethanolamine (n-C16:1) + H2O -> Sn-Glycero-3-phosphoethanolamine + H+ + Hexadecenoate (n-C16:1) in the cytosol. Lysophospholipase L2 (2-acylglycerophosphoethanolamine, n-C16:1), no gene assigned. MetaNetX MNXR101187.
- 2-Acyl-sn-glycero-3-phosphoglycerol (n-C12:0) + H2O -> Dodecanoate (n-C12:0) + Glycerophosphoglycerol + H+ in the cytosol. Lysophospholipase L2 (2-acylglycerophosphoglycerol, n-C12:0), no gene assigned. MetaNetX MNXR101190.
- Glycerophosphoglycerol + H2O -> Glycerol 3-phosphate + Glycerol + H+ in the cytosol. Glycerophosphodiester phosphodiesterase (Glycerophosphoglycerol) (EC 3.1.4.46), encoded by k141_24_46 or k141_64_202. MetaNetX MNXR100413.
- H2O + Phosphatidylglycerophosphate (didodecanoyl, n-C12:0) -> Phosphatidylglycerol (didodecanoyl, n-C12:0) + Phosphate in the periplasm. Phosphatidylglycerol phosphate phosphatase (periplasm, n-C14:0) (EC 3.1.3.27), encoded by k141_50_22. MetaNetX MNXR102560.
- 2 Phosphatidylglycerol (didodecanoyl, n-C12:0) <-> Cardiolipin (tetradodecanoyl, n-C12:0) + Glycerol in the periplasm. Cardiolipin synthase (periplasmic, n-C12:0), encoded by k141_39_104 or k141_44_165. MetaNetX MNXR96781.
- Cardiolipin (tetradodecanoyl, n-C12:0) + H2O -> H+ + 1,2-didodecanoyl-sn-glycerol 3-phosphate + Phosphatidylglycerol (didodecanoyl, n-C12:0) in the periplasm. Cardiolipin hydrolase (periplasm, n-C12:0), no gene assigned. MetaNetX MNXR96774.
- H2O + 1,2-didodecanoyl-sn-glycerol 3-phosphate -> 1,2-Diacyl-sn-glycerol (didodecanoyl, n-C12:0) + Phosphate in the periplasm. Phosphatidate phosphatase (periplasmic, n-C12:0), no gene assigned. MetaNetX MNXR102347.
- H2O + Phosphatidylglycerol (didodecanoyl, n-C12:0) -> 2-Acyl-sn-glycero-3-phosphoglycerol (n-C12:0) + Dodecanoate (n-C12:0) + H+ in the periplasm. Phospholipase A1 (phosphatidylglycerol, n-C12:0) (periplasm), no gene assigned. MetaNetX MNXR102981.
- 2 Phosphatidylglycerol (ditetradecanoyl, n-C14:0) <-> Cardiolipin (tetratetradecanoyl, n-C14:0) + Glycerol in the periplasm. Cardiolipin synthase (periplasmic, n-C14:0), encoded by k141_39_104 or k141_44_165. MetaNetX MNXR96782.
- Cardiolipin (tetratetradecanoyl, n-C14:0) + H2O -> H+ + 1,2-ditetradecanoyl-sn-glycerol 3-phosphate + Phosphatidylglycerol (ditetradecanoyl, n-C14:0) in the periplasm. Cardiolipin hydrolase (periplasm, n-C14:0), no gene assigned. MetaNetX MNXR96775.
- H2O + 1,2-ditetradecanoyl-sn-glycerol 3-phosphate -> 1,2-Diacyl-sn-glycerol (ditetradecanoyl, n-C14:0) + Phosphate in the periplasm. Phosphatidate phosphatase (periplasmic, n-C14:0), no gene assigned. MetaNetX MNXR102348.
- 2 Phosphatidylglycerol (ditetradec-7-enoyl, n-C14:1) <-> Cardiolipin (tetratetradec-7-enoyl, n-C14:1) + Glycerol in the periplasm. Cardiolipin synthase (periplasmic, n-C14:1), encoded by k141_39_104 or k141_44_165. MetaNetX MNXR96783.
- Cardiolipin (tetratetradec-7-enoyl, n-C14:1) + H2O -> H+ + 1,2-ditetradec-7-enoyl-sn-glycerol 3-phosphate + Phosphatidylglycerol (ditetradec-7-enoyl, n-C14:1) in the periplasm. Cardiolipin hydrolase (periplasm, n-C14:1), no gene assigned. MetaNetX MNXR96776.
- H2O + 1,2-ditetradec-7-enoyl-sn-glycerol 3-phosphate -> 1,2-Diacyl-sn-glycerol (ditetradec-7-enoyl, n-C14:1) + Phosphate in the periplasm. Phosphatidate phosphatase (periplasmic, n-C14:1), no gene assigned. MetaNetX MNXR102349.
- H2O + Phosphatidylglycerol (ditetradec-7-enoyl, n-C14:1) -> 2-Acyl-sn-glycero-3-phosphoglycerol (n-C14:1) + H+ + Tetradecenoate (n-C14:1) in the periplasm. Phospholipase A1 (phosphatidylglycerol, n-C14:1) (periplasm), no gene assigned. MetaNetX MNXR102983.
- 2 Phosphatidylglycerol (dihexadecanoyl, n-C16:0) <-> Cardiolipin (tetrahexadecanoyl, n-C16:0) + Glycerol in the periplasm. Cardiolipin synthase (periplasmic, n-C16:0), encoded by k141_39_104 or k141_44_165. MetaNetX MNXR96784.
- Cardiolipin (tetrahexadecanoyl, n-C16:0) + H2O -> H+ + 1,2-dihexadecanoyl-sn-glycerol 3-phosphate + Phosphatidylglycerol (dihexadecanoyl, n-C16:0) in the periplasm. Cardiolipin hydrolase (periplasm, n-C16:0), no gene assigned. MetaNetX MNXR96777.
- H2O + 1,2-dihexadecanoyl-sn-glycerol 3-phosphate -> 1,2-Diacyl-sn-glycerol (dihexadecanoyl, n-C16:0) + Phosphate in the periplasm. Phosphatidate phosphatase (periplasmic, n-C16:0) (EC 3.1.3.4), no gene assigned. MetaNetX MNXR102350.
- H2O + Phosphatidylglycerol (dihexadecanoyl, n-C16:0) -> 2-Acyl-sn-glycero-3-phosphoglycerol (n-C16:0) + H+ + Hexadecanoate (n-C16:0) in the periplasm. Phospholipase A1 (phosphatidylglycerol, n-C16:0) (periplasm), no gene assigned. MetaNetX MNXR102984.
- 2 Phosphatidylglycerol (dihexadec-9-enoyl, n-C16:1) <-> Cardiolipin (tetrahexadec-9-enoyl, n-C16:1) + Glycerol in the periplasm. Cardiolipin synthase (periplasmic, n-C16:1), encoded by k141_39_104 or k141_44_165. MetaNetX MNXR96786.
- Cardiolipin (tetrahexadec-9-enoyl, n-C16:1) + H2O -> H+ + 1,2-dihexadec-9-enoyl-sn-glycerol 3-phosphate + Phosphatidylglycerol (dihexadec-9-enoyl, n-C16:1) in the periplasm. Cardiolipin hydrolase (periplasm, n-C16:1), no gene assigned. MetaNetX MNXR96778.
- H2O + 1,2-dihexadec-9-enoyl-sn-glycerol 3-phosphate -> 1,2-Diacyl-sn-glycerol (dihexadec-9-enoyl, n-C16:1) + Phosphate in the periplasm. Phosphatidate phosphatase (periplasmic, n-C16:1), no gene assigned. MetaNetX MNXR102353.
- H2O + Phosphatidylglycerol (dihexadec-9-enoyl, n-C16:1) -> 2-Acyl-sn-glycero-3-phosphoglycerol (n-C16:1) + H+ + Hexadecenoate (n-C16:1) in the periplasm. Phospholipase A1 (phosphatidylglycerol, n-C16:1) (periplasm), no gene assigned. MetaNetX MNXR102985.
- 2 Phosphatidylglycerol (dioctadecanoyl, n-C18:0) <-> Cardiolipin (tetraoctadecanoyl, n-C18:0) + Glycerol in the periplasm. Cardiolipin synthase (periplasmic, n-C18:0), encoded by k141_39_104 or k141_44_165. MetaNetX MNXR96787.
- Cardiolipin (tetraoctadecanoyl, n-C18:0) + H2O -> H+ + 1,2-dioctadecanoyl-sn-glycerol 3-phosphate + Phosphatidylglycerol (dioctadecanoyl, n-C18:0) in the periplasm. Cardiolipin hydrolase (periplasm, n-C18:0), no gene assigned. MetaNetX MNXR96779.
- H2O + 1,2-dioctadecanoyl-sn-glycerol 3-phosphate -> 1,2-Diacyl-sn-glycerol (dioctadecanoyl, n-C18:0) + Phosphate in the periplasm. Phosphatidate phosphatase (periplasmic, n-C18:0), no gene assigned. MetaNetX MNXR102354.
- 2 Phosphatidylglycerol (dioctadec-11-enoyl, n-C18:1) <-> Cardiolipin (tetraoctadec-11-enoyl, n-C18:1) + Glycerol in the periplasm. Cardiolipin synthase (periplasmic, n-C18:1), encoded by k141_39_104 or k141_44_165. MetaNetX MNXR96788.
- Cardiolipin (tetraoctadec-11-enoyl, n-C18:1) + H2O -> H+ + 1,2-dioctadec-11-enoyl-sn-glycerol 3-phosphate + Phosphatidylglycerol (dioctadec-11-enoyl, n-C18:1) in the periplasm. Cardiolipin hydrolase (periplasm, n-C18:1), no gene assigned. MetaNetX MNXR96780.
- H2O + 1,2-dioctadec-11-enoyl-sn-glycerol 3-phosphate -> 1,2-Diacyl-sn-glycerol (dioctadec-11-enoyl, n-C18:1) + Phosphate in the periplasm. Phosphatidate phosphatase (periplasmic, n-C18:1), no gene assigned. MetaNetX MNXR102356.
- H2O + Phosphatidylglycerol (dioctadec-11-enoyl, n-C18:1) -> 2-Acyl-sn-glycero-3-phosphoglycerol (n-C18:1) + H+ + Octadecenoate (n-C18:1) in the periplasm. Phospholipase A1 (phosphatidylglycerol, n-C18:1) (periplasm), no gene assigned. MetaNetX MNXR102987.
- H2O + Phosphatidylglycerophosphate (ditetradecanoyl, n-C14:0) -> Phosphatidylglycerol (ditetradecanoyl, n-C14:0) + Phosphate in the periplasm. Phosphatidylglycerol phosphate phosphatase (periplasm, n-C14:0), encoded by k141_50_22. MetaNetX MNXR102561.
- H2O + Phosphatidylglycerophosphate (ditetradec-7-enoyl, n-C14:1) -> Phosphatidylglycerol (ditetradec-7-enoyl, n-C14:1) + Phosphate in the periplasm. Phosphatidylglycerol phosphate phosphatase (periplasm, n-C14:1), encoded by k141_50_22. MetaNetX MNXR102562.
- H2O + Phosphatidylglycerophosphate (dihexadecanoyl, n-C16:0) -> Phosphatidylglycerol (dihexadecanoyl, n-C16:0) + Phosphate in the periplasm. Phosphatidylglycerol phosphate phosphatase (periplasm, n-C16:0) (EC 3.1.3.27), encoded by k141_50_22. MetaNetX MNXR102563.
- H2O + Phosphatidylglycerophosphate (dihexadec-9-enoyl, n-C16:1) -> Phosphatidylglycerol (dihexadec-9-enoyl, n-C16:1) + Phosphate in the periplasm. Phosphatidylglycerol phosphate phosphatase (periplasm, n-C16:1) (EC 3.1.3.27), encoded by k141_50_22. MetaNetX MNXR102565.
- H2O + Phosphatidylglycerophosphate (dioctadecanoyl, n-C18:0) -> Phosphatidylglycerol (dioctadecanoyl, n-C18:0) + Phosphate in the periplasm. Phosphatidylglycerol phosphate phosphatase (periplasm, n-C18:0) (EC 3.1.3.27), encoded by k141_50_22. MetaNetX MNXR102566.
- H2O + Phosphatidylglycerophosphate (dioctadec-11-enoyl, n-C18:1) -> Phosphatidylglycerol (dioctadec-11-enoyl, n-C18:1) + Phosphate in the periplasm. Phosphatidylglycerol phosphate phosphatase (periplasm, n-C18:1) (EC 3.1.3.27), encoded by k141_50_22. MetaNetX MNXR102567.
- H2O + Phosphatidylethanolamine (didodecanoyl, n-C12:0) -> 2-Acyl-sn-glycero-3-phosphoethanolamine (n-C12:0) + Dodecanoate (n-C12:0) + H+ in the periplasm. Phospholipase A1 (phosphatidylethanolamine, n-C12:0) (periplasm), no gene assigned. MetaNetX MNXR102974.
- H2O + Phosphatidylethanolamine (ditetradecanoyl, n-C14:0) -> 2-Acyl-sn-glycero-3-phosphoethanolamine (n-C14:0) + H+ + Tetradecanoate (n-C14:0) in the periplasm. Phospholipase A1 (phosphatidylethanolamine, n-C14:0) (periplasm), no gene assigned. MetaNetX MNXR102975.
- H2O + Phosphatidylethanolamine (ditetradec-7-enoyl, n-C14:1) -> 2-Acyl-sn-glycero-3-phosphoethanolamine (n-C14:1) + H+ + Tetradecenoate (n-C14:1) in the periplasm. Phospholipase A1 (phosphatidylethanolamine, n-C14:1) (periplasm), no gene assigned. MetaNetX MNXR102976.
- H2O + Phosphatidylethanolamine (dihexadec-9enoyl, n-C16:1) -> 2-Acyl-sn-glycero-3-phosphoethanolamine (n-C16:1) + H+ + Hexadecenoate (n-C16:1) in the periplasm. Phospholipase A1 (phosphatidylethanolamine, n-C16:1) (periplasm), no gene assigned. MetaNetX MNXR102978.
- H2O + Phosphatidylethanolamine (dioctadecanoyl, n-C18:0) -> 2-Acyl-sn-glycero-3-phosphoethanolamine (n-C18:0) + H+ + Octadecanoate (n-C18:0) in the periplasm. Phospholipase A1 (phosphatidylethanolamine, n-C18:0) (periplasm) (EC 3.1.1.32), no gene assigned. MetaNetX MNXR102979.
- H2O + Phosphatidylethanolamine (dioctadec-11-enoyl, n-C18:1) -> 2-Acyl-sn-glycero-3-phosphoethanolamine (n-C18:1) + H+ + Octadecenoate (n-C18:1) in the periplasm. Phospholipase A1 (phosphatidylethanolamine, n-C18:1) (periplasm), no gene assigned. MetaNetX MNXR102980.